Lipopolysaccharide biosynthesis in Paraglaciecola psychrophila 170
Subsystem of KBase model GCF_000347635.1, a genome-scale metabolic model of Paraglaciecola psychrophila 170. It holds 18 reactions and 10 genes.
The model file names no subsystems; reactions are grouped by the subsystem or pathway that their identifiers have in BiGG, VMH, KEGG or MetaCyc, so a group may be only a fragment of its pathway.

- H2O + Phosphoenolpyruvate + D-Arabinose5-phosphate -> Phosphate + 3-Deoxy-D-manno-octulosonate8-phosphate in the cytosol. phosphoenolpyruvate:D-arabinose-5-phosphate C-(1-carboxyvinyl)transferase (phosphate-hydrolysing, 2-carboxy-2-oxoethyl-forming) (EC 2.5.1.55, 4.1.2.16), encoded by C427_RS13050.
- H2O + 3-Deoxy-D-manno-octulosonate8-phosphate -> Phosphate + KDO in the cytosol. 3-Deoxy-D-manno-octulosonate-8-phosphate 8-phosphohydrolase (EC 3.1.3.45), encoded by C427_RS21475.
- CTP + KDO -> PPi + H+ + CMP-KDO in the cytosol. CTP:3-deoxy-D-manno-octulosonate cytidylyltransferase (EC 2.7.7.38), encoded by C427_RS13285.
- CMP-KDO + KDO-lipid IV(A) <-> CMP + H+ + kdo2-lipid iva in the cytosol. CMP-3-deoxy-D-manno-oct-2-ulosonate:(KDO)-lipid IVA 3-deoxy-D-manno-oct-2-ulosonate transferase (EC 2.4.99.13), encoded by C427_RS00320.
- kdo2-lipid iva + Dodecanoyl-ACP -> Lauroyl-KDO2-lipid IV(A) + ACP in the cytosol. Endotoxin Synthesis (lauroyl transferase) (EC 2.3.1.-, 2.3.1.241), encoded by C427_RS18840.
- Lauroyl-KDO2-lipid IV(A) + Myristoyl-ACP -> kdo2-lipid a + ACP in the cytosol. Endotoxin Synthesis (myristoyl transferase) (EC 2.3.1.-), no gene assigned.
- CMP-KDO + Lipid IV(A) <-> CMP + H+ + KDO-lipid IV(A) in the cytosol. CMP-3-deoxy-D-manno-oct-2-ulosonate:lipid IVA 3-deoxy-D-manno-oct-2-ulosonate transferase (EC 2.4.99.12), encoded by C427_RS00320.
- UDP-N-acetylglucosamine + H+ + HMA -> UDP-3-O-(beta-hydroxymyristoyl)-N-acetylglucosamine + ACP in the cytosol. (R)-3-Hydroxytetradecanoly-[acyl-carrier-protein]:UDP-N-acetyl-glucosamine 3-O-(3-hydroxytetradecanoyl)transferase (EC 2.3.1.129), encoded by C427_RS17280.
- H2O + UDP-3-O-(beta-hydroxymyristoyl)-N-acetylglucosamine <-> Acetate + UDP-3-O-(beta-hydroxymyristoyl)-D-glucosamine in the cytosol. UDP-3-O-[(3R)-3-hydroxymyristoyl]-N-acetylglucosamine amidohydrolase (EC 3.5.1.108), encoded by C427_RS03790.
- UDP-3-O-(beta-hydroxymyristoyl)-D-glucosamine + HMA -> UDP-2,3-bis(3-hydroxytetradecanoyl)glucosamine + ACP in the cytosol. (3R)-3-hydroxymyristoyl-[acyl-carrier protein]:UDP-3-O-[(3R)-3-hydroxymyristoyl]-alpha-D-glucosamine N-acetyltransferase (EC 2.3.1.191), encoded by C427_RS17290.
- UDP-2,3-bis(3-hydroxytetradecanoyl)glucosamine + Lipid X <-> UDP + Lipid A disaccharide in the cytosol. UDP-2,3-bis(3-hydroxytetradecanoyl)glucosamine:2,3-bis-(3-hydroxytetradecanoyl)-alpha-D-glucosaminyl-1-phosphate 2,3-bis(3-hydroxytetradecanoyl)-glucosaminyltransferase (EC 2.4.1.182), encoded by C427_RS17275.
- ATP + Lipid A disaccharide -> ADP + H+ + Lipid IV(A) in the cytosol. ATP:2,3,2',3'-tetrakis(3-hydroxytetradecanoyl)-D-glucosaminyl-beta-D-1,6-glucosaminyl-alpha-phosphate 4-O'-phosphotransferase (EC 2.7.1.130), no gene assigned.
- H2O + UDP-2,3-bis(3-hydroxytetradecanoyl)glucosamine -> 2 H+ + UMP + Lipid X in the cytosol. UDP-2,3-bis[(3R)-3-hydroxymyristoyl]-alpha-D-glucosamine 2,3-bis[(3R)-3-hydroxymyristoyl]-beta-D-glucosaminyl 1-phosphate phosphohydrolase (EC 3.6.1.54), encoded by C427_RS08415.
- Sedoheptulose7-phosphate -> D-Glycero-D-manno-heptose7-phosphate in the cytosol. D-glycero-beta-D-manno-heptose-7-phosphate aldose-ketose-isomerase (EC 5.3.1.28), no gene assigned.
- ATP + D-Glycero-D-manno-heptose7-phosphate -> ADP + H+ + D-Glycero-D-manno-heptose1-7-bisphosphate in the cytosol. ATP:D-glycero-beta-D-manno-heptose 7-phosphate 1-phosphotransferase (EC 2.7.1.167), no gene assigned.
- H2O + D-Glycero-D-manno-heptose1-7-bisphosphate -> Phosphate + D-Glycero-D-manno-heptose1-phosphate in the cytosol. D-glycero-beta-D-manno-heptose 1,7-bisphosphate 7-phosphohydrolase (EC 3.1.3.82), no gene assigned.
- ATP + D-Glycero-D-manno-heptose1-phosphate -> PPi + ADP-D-glycero-D-manno-heptose in the cytosol. ATP:D-glycero-beta-D-manno-heptose 1-phosphate adenylyltransferase (EC 2.7.7.70), no gene assigned.
- ADP-D-glycero-D-manno-heptose -> ADP-L-glycero-D-manno-heptose in the cytosol. ADP-D-glycero-D-manno-heptose 6-epimerase (EC 5.1.3.20), no gene assigned.

Genes: C427_RS13050, C427_RS21475, C427_RS17275, C427_RS17290, C427_RS03790, C427_RS13285, C427_RS18840, C427_RS00320, C427_RS17280, C427_RS08415